AGORA 1.03 Corynebacterium striatum ATCC 6940: Nitrogen metabolism
Organism: Corynebacterium striatum ATCC 6940
4 reactions and 5 genes.

1. nitric oxide dioxygenase, EC 1.14.12.17
   NADH + 2 Nitric oxide + 2 O2 → H+ + NAD+ + 2 Nitrate  (cytosol)
   Genes: g.1991.peg.559

2. Nitrate reductase (Ubiquinol-8)
   2 H+ [cytosol] + Nitrate [cytosol] + Ubiquinol-8 [cytosol] → H2O [cytosol] + 2 H+ [extracellular space] + Nitrite [cytosol] + Ubiquinone-8 [cytosol]
   Genes: 525268.3.peg.2346 and 525268.3.peg.2347 and 525268.3.peg.2348 and 525268.3.peg.2349

3. Nitrate reductase (Menaquinol-8)
   2 H+ [cytosol] + Menaquinol 8 [cytosol] + Nitrate [cytosol] → H2O [cytosol] + 2 H+ [extracellular space] + Menaquinone 8 [cytosol] + Nitrite [cytosol]
   Genes: 525268.3.peg.2346 and 525268.3.peg.2347 and 525268.3.peg.2348 and 525268.3.peg.2349

4. nitric oxide dioxygenase, EC 1.14.12.17
   NADPH + 2 Nitric oxide + 2 O2 → H+ + NADP+ + 2 Nitrate  (cytosol)
   Genes: g.1991.peg.559

Genes: 525268.3.peg.2346, 525268.3.peg.2347, 525268.3.peg.2348, 525268.3.peg.2349, g.1991.peg.559